Path2Models BMID000000141650: Porphyrin and chlorophyll metabolism
Organism: Cyanothece sp. (strain PCC 8801)
71 reactions and 93 genes.
The model assigns no subsystems; reactions are grouped by the KEGG pathway of their KEGG reaction, so a group may be only a fragment of its pathway. Arrows are two-way because the pipeline did not curate directions.

1. Bilirubin:NAD+ oxidoreductase, EC 1.3.1.24
   H(+) + NADH(2-) + biliverdin(2-) <=> bilirubin(2-) + NAD(+)  (intracellular)
   Genes: PCC8801_1204

2. Bilirubin:NADP+ oxidoreductase, EC 1.3.1.24
   H(+) + biliverdin(2-) + NADPH <=> NADP(+) + bilirubin(2-)  (intracellular)
   Genes: PCC8801_1204

3. magnesium-protoporphyrin-IX 13-monomethyl ester,NADPH:oxygen oxidoreductase (hydroxylating), EC 1.14.13.81
   2 H2O + NADP(+) + divinyl protochlorophyllide a <=> H(+) + dioxygen + NADPH + 131-oxo-magnesium-protoporphyrin IX 13-monomethyl ester  (intracellular)
   Genes: PCC8801_2261 or PCC8801_3705 or MetaCyc_GHLK_2280_MONOMER or MetaCyc_GHLK_3752_MONOMER

4. magnesium-protoporphyrin-IX 13-monomethyl ester,NADPH:oxygen oxidoreductase (hydroxylating), EC 1.14.13.81
   2 H2O + NADP(+) + 131-oxo-magnesium-protoporphyrin IX 13-monomethyl ester <=> H(+) + dioxygen + NADPH + 131-hydroxy-magnesium-protoporphyrin IX 13-monomethyl ester  (intracellular)
   Genes: PCC8801_2261 or PCC8801_3705 or MetaCyc_GHLK_2280_MONOMER or MetaCyc_GHLK_3752_MONOMER

5. magnesium-protoporphyrin-IX 13-monomethyl ester,NADPH:oxygen oxidoreductase (hydroxylating), EC 1.14.13.81
   H2O + NADP(+) + 131-hydroxy-magnesium-protoporphyrin IX 13-monomethyl ester <=> H(+) + dioxygen + NADPH + magnesium-protoporphyrin IX 13-monomethyl ester  (intracellular)
   Genes: PCC8801_2261 or PCC8801_3705 or MetaCyc_GHLK_2280_MONOMER or MetaCyc_GHLK_3752_MONOMER

6. S-adenosyl-L-methionine:magnesium-protoporphyrin-IX O-methyltransferase, EC 2.1.1.11
   S-adenosyl-L-homocysteine + magnesium-protoporphyrin IX 13-monomethyl ester <=> S-adenosyl-L-methionine + Mg-protoporphyrin  (intracellular)
   Genes: PCC8801_4371 or MetaCyc_GHLK_4423_MONOMER

7. coproporphyrinogen-III:S-adenosyl-L-methionine oxidoreductase(decarboxylating), EC 1.3.99.22
   2 CO(2) + 2 5'-deoxyadenosine + protoporphyrinogen(2-) + 2 L-methionine zwitterion <=> 2 S-adenosyl-L-methionine + coproporphyrinogen III(4-)  (intracellular)
   Genes: PCC8801_0102 or PCC8801_2601 or PCC8801_1148 or MetaCyc_GHLK_102_MONOMER or MetaCyc_GHLK_2629_MONOMER

8. S-adenosyl-L-methionine:uroporphyrin-III C-methyltransferase, EC 2.1.1.107
   H(+) + 2 S-adenosyl-L-homocysteine + dihydrosirohydrochlorin <=> 2 S-adenosyl-L-methionine + uroporphyrinogen III(8-)  (intracellular)
   Genes: PCC8801_1028 or PCC8801_2286

9. S-adenosyl-L-methionine:cobalt-factor-II C20-methyltransferase, EC 2.1.1.151
   H(+) + S-adenosyl-L-homocysteine + cobalt-factor III <=> S-adenosyl-L-methionine + cobalt-sirohydrochlorin  (intracellular)
   Genes: PCC8801_3100

10. R05809, EC 2.1.1.131
   S-adenosyl-L-homocysteine + cobalt-precorrin 4 <=> S-adenosyl-L-methionine + cobalt-precorrin 3  (intracellular)
   Genes: PCC8801_3628

11. cobalt-precorrin-4 methyltransferase, EC 2.1.1.133
   H(+) + S-adenosyl-L-homocysteine + cobalt-precorrin 5 <=> S-adenosyl-L-methionine + cobalt-precorrin 4  (intracellular)
   Genes: PCC8801_4243

12. S-adenosyl-L-methionine:precorrin-7 C15-methyltransferase (C-12-decarboxylating), EC 2.1.1.196
   H(+) + S-adenosyl-L-homocysteine + cobalt-precorrin-8X <=> S-adenosyl-L-methionine + cobalt-precorrin-7  (intracellular)
   Genes: PCC8801_2154

13. S-adenosyl-L-methionine:precorrin-4 C20-methyltransferase, EC 2.1.1.130
   H(+) + precorrin-3A(7-) + S-adenosyl-L-homocysteine <=> S-adenosyl-L-methionine + dihydrosirohydrochlorin  (intracellular)
   Genes: PCC8801_3100

14. S-adenosyl-L-methionine:precorrin-3B C17-methyltransferase, EC 2.1.1.131
   2 H(+) + precorrin-4(8-) + S-adenosyl-L-homocysteine <=> precorrin-3B(7-) + S-adenosyl-L-methionine  (intracellular)
   Genes: PCC8801_3628

15. S-adenosyl-L-methionine:precorrin-4 C11 methyltransferase, EC 2.1.1.133
   H(+) + precorrin-5(8-) + S-adenosyl-L-homocysteine <=> precorrin-4(8-) + S-adenosyl-L-methionine  (intracellular)
   Genes: PCC8801_4243 or MetaCyc_GHLK_4295_MONOMER

16. S-Adenosyl-L-methionine:1-precorrin-6Y C5,15-methyltransferase (C-12-decarboxylating), EC 2.1.1.132
   2 H(+) + CO(2) + precorrin-8X(7-) + 2 S-adenosyl-L-homocysteine <=> 2 S-adenosyl-L-methionine + precorrin-6B  (intracellular)
   Genes: PCC8801_1478 or MetaCyc_GHLK_1488_MONOMER

17. S-adenosyl-L-methionine:cobalt-precorrin-5B (C1)-methyltransferase, EC 2.1.1.195
   2 H(+) + S-adenosyl-L-homocysteine + cobalt-precorrin-6A <=> S-adenosyl-L-methionine + Cobalt-precorrin 5B  (intracellular)
   Genes: PCC8801_2363

18. cobalt-precorrin 5A acylhydrolase, EC 3.7.1.12
   H(+) + acetaldehyde + Cobalt-precorrin 5B <=> 2 H(+) + H2O + cobalt-precorrin 5  (intracellular)
   Genes: PCC8801_3628

19. precorrin-6Y:NADP+ oxidoreductase, EC 1.3.1.54
   H(+) + H(+) + precorrin-6A + NADPH <=> NADP(+) + precorrin-6B  (intracellular)
   Genes: PCC8801_4032

20. chlorophyllide-a:NADP+ 7,8-oxidoreductase, EC 1.3.1.33
   H(+) + NADPH + divinyl protochlorophyllide a <=> Divinyl chlorophyllide a + NADP(+)  (intracellular)
   Genes: PCC8801_3722 or MetaCyc_GHLK_3770_MONOMER

21. Chlorophyllide-a:NADP+ 7,8-oxidoreductase, EC 1.3.1.33
   H(+) + NADPH + monovinyl protochlorophyllide a <=> NADP(+) + chlorophyllide a  (intracellular)
   Genes: PCC8801_3722 or PCC8801_0789 or PCC8801_0791 or PCC8801_2892 or MetaCyc_GHLK_3770_MONOMER

22. chlorophyllide-a:phytyl-diphosphate phytyltransferase, EC 2.5.1.62, 3.1.1.14
   H(+) + diphosphate(3-) + chlorophyll a <=> H(+) + chlorophyllide a + Phytyl diphosphate  (intracellular)
   Genes: PCC8801_1866

23. ATP-dependent ferredoxin:protochlorophyllide-a 7,8-oxidoreductase, EC 1.3.7.7
   reduced ferredoxin + 2 ATP + chlorophyllide a <=> oxidized ferredoxin + 2 ADP + 2 phosphate + monovinyl protochlorophyllide a  (intracellular)
   Genes: PCC8801_0789 or PCC8801_0791 or PCC8801_2892 or PCC8801_3722 or MetaCyc_GHLK_795_MONOMER or MetaCyc_GHLK_2924_MONOMER

24. chlorophyllide-a:NADP+ oxidoreductase, EC 1.3.1.33, 1.3.1.75
   H(+) + NADPH + divinyl protochlorophyllide a <=> NADP(+) + monovinyl protochlorophyllide a  (intracellular)

25. L-glutamate-semialdehyde: NADP+ oxidoreductase(L-glutamyl-tRNA(Glu)-forming), EC 1.2.1.70
   H(+) + NADPH + L-glutamyl-tRNA(Glu) <=> (S)-4-amino-5-oxopentanoic acid zwitterion + NADP(+) + tRNA(Glu)  (intracellular)
   Genes: PCC8801_3645 or MetaCyc_GHLK_3687_MONOMER

26. (S)-4-Amino-5-oxopentanoate 4,5-aminomutase, EC 5.4.3.8
   5-aminolevulinate <=> (S)-4-amino-5-oxopentanoic acid zwitterion  (intracellular)
   Genes: PCC8801_2361 or MetaCyc_GHLK_2380_MONOMER

27. R05812, EC 1.3.1.54
   H(+) + cobalt-precorrin-6A + NADPH <=> NADP(+) + cobalt-dihydro-precorrin 6  (intracellular)
   Genes: PCC8801_4032

28. R09058
   3 H(+) + H(+) + Geranylgeranyl diphosphate + 3 NADPH + Bacteriochlorophyllide a <=> diphosphate(3-) + bacteriochlorophyll a + 3 NADP(+)  (intracellular)
   Genes: PCC8801_1866 or PCC8801_0178

29. R09057
   3 H(+) + Bacteriochlorophyllide b + Geranylgeranyl diphosphate + 3 NADPH <=> diphosphate(3-) + 3 NADP(+) + Bacterio-chlorophyll b  (intracellular)
   Genes: PCC8801_1866 or PCC8801_0178

30. protoheme IX farnesyltransferase, EC 2.5.1.-
   H2O + heme b + Farnesyl diphosphate <=> diphosphate(3-) + ferroheme o  (intracellular)
   Genes: PCC8801_0255 or MetaCyc_GHLK_256_MONOMER

31. R07412
   ferroheme o <=> heme a  (intracellular)
   Genes: PCC8801_0256

32. L-glutamate:tRNA(Glu) ligase (AMP-forming), EC 6.1.1.17, 6.1.1.24
   ATP + L-glutamate + tRNA(Glu) <=> diphosphate(3-) + AMP + L-glutamyl-tRNA(Glu)  (intracellular)
   Genes: PCC8801_2309 or MetaCyc_GHLK_2328_MONOMER

33. R05222, EC 2.7.7.62
   H(+) + GTP + adenosylcobinamide phosphate(1-) <=> diphosphate(3-) + adenosylcobinamide-GDP  (intracellular)
   Genes: PCC8801_1547 or MetaCyc_GHLK_1557_MONOMER

34. R05223, EC 2.7.8.26
   H(+) + GMP(3-) + adenosylcobalamin <=> adenosylcobinamide-GDP + alpha-ribazole  (intracellular)
   Genes: PCC8801_1169 or MetaCyc_GHLK_1178_MONOMER

35. R04594, EC 3.1.3.73
   alpha-ribazole + phosphate <=> alpha-ribazole 5'-phosphate(2-) + H2O  (intracellular)

36. Nicotinate-nucleotide:dimethylbenzimidazole phospho-D-ribosyltransferase, EC 2.4.2.21
   H(+) + alpha-ribazole 5'-phosphate(2-) + nicotinate <=> 5,6-dimethylbenzimidazole + nicotinate beta-D-ribonucleotide  (intracellular)

37. chlorophyllide-b:phytyl-diphosphate phytyltransferase, EC 2.5.1.-, 2.5.1.62
   H(+) + chlorophyll b + diphosphate(3-) <=> H(+) + Phytyl diphosphate + chlorophyllide b  (intracellular)
   Genes: PCC8801_1866

38. chlorophyll chlorophyllidohydrolase, EC 3.1.1.14
   H(+) + phytol + chlorophyllide b <=> chlorophyll b + H2O  (intracellular)
   Genes: PCC8801_1866

39. (3Z)-phycoerythrobilin:ferredoxin oxidoreductase, EC 1.3.7.3
   reduced ferredoxin + 15,16-dihydrobiliverdin <=> oxidized ferredoxin + (3Z)-Phycoerythrobilin  (intracellular)
   Genes: PCC8801_4518

40. 15,16-dihydrobiliverdin:ferredoxin oxidoreductase, EC 1.3.7.2
   reduced ferredoxin + biliverdin(2-) <=> oxidized ferredoxin + 15,16-dihydrobiliverdin  (intracellular)
   Genes: PCC8801_4517

41. (3Z)-phycocyanobilin:ferredoxin oxidoreductase, EC 1.3.7.5
   reduced ferredoxin + biliverdin(2-) <=> oxidized ferredoxin + (3Z)-Phycocyanobilin  (intracellular)
   Genes: PCC8801_1724

42. chlorophyll chlorophyllidohydrolase, EC 3.1.1.14
   H2O + chlorophyll a <=> H(+) + phytol + chlorophyllide a  (intracellular)
   Genes: PCC8801_1866

43. sirohydrochlorin cobalt-lyase, EC 4.99.1.3
   H(+) + cobalt-sirohydrochlorin <=> Co(2+) + sirohydrochlorin  (intracellular)
   Genes: PCC8801_3840

44. hydrogenobyrinic-acid-a,c-diamide:cobalt cobalt-ligase (ADP-forming), EC 6.6.1.2
   H2O + ATP + Co(2+) + hydrogenobyrinate a,c-diamide <=> 3 H(+) + ADP + phosphate + cob(II)yrinic acid a,c diamide(4-)  (intracellular)
   Genes: PCC8801_3301 or MetaCyc_GHLK_3340_MONOMER or MetaCyc_GHLK_4133_MONOMER or MetaCyc_GHLK_4372_MONOMER

45. cobyrinate:L-glutamine amido-ligase (ADP-forming), EC 6.3.5.11
   2 H(+) + 2 ADP + 2 L-glutamate + 2 phosphate + cob(II)yrinic acid a,c diamide(4-) <=> cob(II)yrinate(6-) + 2 H2O + 2 ATP + 2 L-glutamine zwitterion  (intracellular)
   Genes: PCC8801_0431

46. R05814, EC 5.4.1.2
   cob(II)yrinate(6-) <=> cobalt-precorrin-8X  (intracellular)
   Genes: PCC8801_1312 or PCC8801_1477

47. R05224, EC 6.3.5.9
   2 H2O + 2 ATP + 2 L-glutamine zwitterion + hydrogenobyrinate <=> 2 H(+) + 2 ADP + 2 L-glutamate + 2 phosphate + hydrogenobyrinate a,c-diamide  (intracellular)
   Genes: PCC8801_0431 or MetaCyc_GHLK_4607_MONOMER or MetaCyc_GHLK_4524_MONOMER or MetaCyc_GHLK_435_MONOMER or MetaCyc_GHLK_1034_MONOMER or MetaCyc_GHLK_1267_MONOMER or MetaCyc_GHLK_1286_MONOMER

48. R05225, EC 6.3.5.10
   4 H(+) + 4 ADP + adenosylcobyrate + 4 L-glutamate + 4 phosphate <=> adenosylcob(III)yrinate a,c-diamide + 4 H2O + 4 ATP + 4 L-glutamine zwitterion  (intracellular)
   Genes: PCC8801_1628 or MetaCyc_GHLK_1639_MONOMER

49. ATP:cob(I)yrinic acid-a,c-diamide Cobeta-adenosyltransferase, EC 2.5.1.17
   H(+) + ATP + Cob(I)yrinate a,c diamide <=> adenosylcob(III)yrinate a,c-diamide + triphosphate(4-)  (intracellular)
   Genes: PCC8801_2534

50. ATP:cobinamide Cobeta-adenosyltransferase, EC 2.5.1.17
   H(+) + cob(I)inamide + ATP <=> triphosphate(4-) + adenosylcobinamide  (intracellular)
   Genes: PCC8801_2534 or MetaCyc_GHLK_2560_MONOMER

51. R05221, EC 2.7.1.156
   H(+) + ADP + adenosylcobinamide phosphate(1-) <=> ATP + adenosylcobinamide  (intracellular)
   Genes: PCC8801_1547 or MetaCyc_GHLK_1557_MONOMER

52. R06558, EC 2.7.1.156
   H(+) + GTP + adenosylcobinamide <=> H(+) + GDP(2-) + adenosylcobinamide phosphate(1-)  (intracellular)
   Genes: PCC8801_1547

53. adenosylcobyric acid:(R)-1-aminopropan-2-yl phosphate ligase, EC 6.3.1.10
   H(+) + ADP + adenosylcobinamide phosphate(1-) + phosphate <=> (R)-1-ammoniopropan-2-yl phosphate(1-) + ATP + adenosylcobyrate  (intracellular)
   Genes: PCC8801_3805 or MetaCyc_GHLK_3854_MONOMER

54. adenosylcobyric acid:(R)-1-aminopropan-2-ol ligase (ADP-forming), EC 6.3.1.10
   H(+) + adenosylcobinamide + ADP + phosphate <=> (2R)-2-hydroxypropylammonium + ATP + adenosylcobyrate  (intracellular)
   Genes: PCC8801_3805

55. adenosylcobinamide amidohydrolase, EC 3.5.1.90
   H2O + adenosylcobinamide <=> (2R)-2-hydroxypropylammonium + adenosylcobyrate  (intracellular)
   Genes: PCC8801_3805

56. L-threonine-O-3-phosphate carboxy-lyase, EC 4.1.1.81
   H(+) + O-phosphonato-L-threonine(2-) <=> CO(2) + (R)-1-ammoniopropan-2-yl phosphate(1-)  (intracellular)
   Genes: MetaCyc_GHLK_2970_MONOMER

57. Coproporphyrinogen:oxygen oxidoreductase(decarboxylating), EC 1.3.3.3
   2 H(+) + dioxygen + coproporphyrinogen III(4-) <=> 2 CO(2) + 2 H2O + protoporphyrinogen(2-)  (intracellular)
   Genes: PCC8801_1148 or PCC8801_0102 or PCC8801_2601 or MetaCyc_GHLK_1157_MONOMER

58. Uroporphyrinogen-III carboxy-lyase, EC 4.1.1.37
   4 H(+) + uroporphyrinogen III(8-) <=> 4 CO(2) + coproporphyrinogen III(4-)  (intracellular)
   Genes: PCC8801_2998 or MetaCyc_GHLK_3033_MONOMER

59. Uroporphyrinogen I carboxy-lyase, EC 4.1.1.37
   4 H(+) + uroporphyrinogen I <=> 4 CO(2) + coproporphyrinogen I  (intracellular)
   Genes: PCC8801_2998 or MetaCyc_GHLK_3033_MONOMER

60. protoporphyrinogen-IX:oxygen oxidoreductase, EC 1.3.3.4
   3 hydrogen peroxide + Protoporphyrin <=> protoporphyrinogen(2-) + 3 dioxygen  (intracellular)
   Genes: MetaCyc_GHLK_107_MONOMER

61. Hemoglobin:oxygen oxidoreductase (alpha-methylene-oxydizing, hydroxylating), EC 1.14.99.3
   Fe(3+) + 3 H2O + carbon monoxide(1+) + biliverdin(2-) + FAD + globin <=> FADH2 + 3 dioxygen + hemoglobin  (intracellular)
   Genes: PCC8801_0101 or PCC8801_1380

62. ATP:cob(I)alamin Co-beta-adenosyltransferase, EC 2.5.1.17
   H(+) + ATP + cob(I)alamin <=> triphosphate(4-) + adenosylcobalamin  (intracellular)
   Genes: MetaCyc_GHLK_2560_MONOMER

63. Hydroxymethylbilane hydro-lyase(cyclizing), EC 4.2.1.75
   H2O + uroporphyrinogen III(8-) <=> preuroporphyrinogen(8-)  (intracellular)
   Genes: PCC8801_1028

64. porphobilinogen:(4-[2-carboxyethyl]-3-[carboxymethyl]pyrrol-2-yl)methyltransferase (hydrolysing), EC 2.5.1.61, 4.2.1.24, 4.3.1.8
   H2O + 4 porphobilinogen(1-) <=> 4 NH4(+) + preuroporphyrinogen(8-)  (intracellular)
   Genes: PCC8801_2007

65. Magnesium-protoporphyrin IX chelatase, EC 6.6.1.1
   H2O + ATP + Mg(2+) + Protoporphyrin <=> 3 H(+) + ADP + phosphate + Mg-protoporphyrin  (intracellular)
   Genes: PCC8801_0454 or PCC8801_3505 or PCC8801_4082 or PCC8801_4320 or MetaCyc_GHLK_2949_MONOMER or MetaCyc_GHLK_458_MONOMER or MetaCyc_GHLK_3546_MONOMER

66. R06268
   H2O + an oxidized electron acceptor + magnesium-protoporphyrin IX 13-monomethyl ester <=> AH2 + 131-hydroxy-magnesium-protoporphyrin IX 13-monomethyl ester  (intracellular)
   Genes: PCC8801_2261 or PCC8801_3705

67. R06269
   AH2 + 131-oxo-magnesium-protoporphyrin IX 13-monomethyl ester <=> an oxidized electron acceptor + 131-hydroxy-magnesium-protoporphyrin IX 13-monomethyl ester  (intracellular)
   Genes: PCC8801_2261 or PCC8801_3705

68. R06270
   AH2 + divinyl protochlorophyllide a <=> an oxidized electron acceptor + 131-oxo-magnesium-protoporphyrin IX 13-monomethyl ester  (intracellular)
   Genes: PCC8801_2261 or PCC8801_3705

69. protoheme ferro-lyase (protoporphyrin-forming), EC 4.99.1.1
   2 H(+) + heme b <=> Fe(2+) + Protoporphyrin  (intracellular)
   Genes: PCC8801_0320 or PCC8801_1734 or MetaCyc_GHLK_1745_MONOMER or MetaCyc_GHLK_321_MONOMER

70. 5-aminolevulinate hydro-lyase (adding 5-aminolevulinate and cyclizing; porphobilinogen-forming), EC 4.2.1.24
   H(+) + 2 H2O + porphobilinogen(1-) <=> 2 5-aminolevulinate  (intracellular)
   Genes: PCC8801_0777 or PCC8801_1560 or MetaCyc_GHLK_782_MONOMER or MetaCyc_GHLK_1570_MONOMER

71. Precorrin 8X 11,12-methylmutase, EC 5.4.1.2
   H(+) + precorrin-8X(7-) <=> hydrogenobyrinate  (intracellular)
   Genes: PCC8801_1312 or PCC8801_1477 or MetaCyc_GHLK_1322_MONOMER or MetaCyc_GHLK_1487_MONOMER

Genes: PCC8801_0102, PCC8801_2601, PCC8801_1148, MetaCyc_GHLK_102_MONOMER, MetaCyc_GHLK_2629_MONOMER, PCC8801_2261, PCC8801_3705, MetaCyc_GHLK_2280_MONOMER, MetaCyc_GHLK_3752_MONOMER, MetaCyc_GHLK_1157_MONOMER, PCC8801_1204, PCC8801_4518, PCC8801_4517, PCC8801_1866, PCC8801_1724, PCC8801_0789, PCC8801_0791, PCC8801_2892, PCC8801_3722, MetaCyc_GHLK_795_MONOMER, MetaCyc_GHLK_2924_MONOMER, MetaCyc_GHLK_3770_MONOMER, PCC8801_0255, MetaCyc_GHLK_256_MONOMER, PCC8801_0320, PCC8801_1734, MetaCyc_GHLK_1745_MONOMER, MetaCyc_GHLK_321_MONOMER, PCC8801_4371, MetaCyc_GHLK_4423_MONOMER, PCC8801_0454, PCC8801_3505, PCC8801_4082, PCC8801_4320, MetaCyc_GHLK_2949_MONOMER, MetaCyc_GHLK_458_MONOMER, MetaCyc_GHLK_3546_MONOMER, PCC8801_2998, MetaCyc_GHLK_3033_MONOMER, PCC8801_1028, PCC8801_2286, PCC8801_2007, PCC8801_0777, PCC8801_1560, MetaCyc_GHLK_782_MONOMER, MetaCyc_GHLK_1570_MONOMER, PCC8801_2361, MetaCyc_GHLK_2380_MONOMER, PCC8801_3645, MetaCyc_GHLK_3687_MONOMER, PCC8801_2309, MetaCyc_GHLK_2328_MONOMER, PCC8801_3840, PCC8801_3100, PCC8801_3628, PCC8801_4243, PCC8801_4032, PCC8801_2154, MetaCyc_GHLK_4295_MONOMER, PCC8801_1312, PCC8801_1477, MetaCyc_GHLK_1322_MONOMER, MetaCyc_GHLK_1487_MONOMER, PCC8801_0431, MetaCyc_GHLK_4607_MONOMER, MetaCyc_GHLK_4524_MONOMER, MetaCyc_GHLK_435_MONOMER, MetaCyc_GHLK_1034_MONOMER, MetaCyc_GHLK_1267_MONOMER, MetaCyc_GHLK_1286_MONOMER, PCC8801_3301, MetaCyc_GHLK_3340_MONOMER, MetaCyc_GHLK_4133_MONOMER, MetaCyc_GHLK_4372_MONOMER, PCC8801_2534, PCC8801_1628, MetaCyc_GHLK_1639_MONOMER, MetaCyc_GHLK_2560_MONOMER, PCC8801_1547, MetaCyc_GHLK_1557_MONOMER, PCC8801_1169, MetaCyc_GHLK_1178_MONOMER, PCC8801_0256, PCC8801_3805, MetaCyc_GHLK_3854_MONOMER, PCC8801_1478, MetaCyc_GHLK_1488_MONOMER, PCC8801_2363, PCC8801_0101, PCC8801_1380, PCC8801_0178, MetaCyc_GHLK_107_MONOMER, MetaCyc_GHLK_2970_MONOMER